One subsystem of 160491.19 (emmamglass/PATHGENN), a genome-scale metabolic model of Streptococcus pyogenes str. Manfredo: 3 reactions and 7 genes.
The model file names no subsystems; reactions are grouped by the subsystem or pathway that their identifiers have in BiGG, VMH, KEGG or MetaCyc, so a group may be only a fragment of its pathway.
The model names genes by KEGG entries, such as spf:SpyM51432. These are probably homologs, not this organism's own genes.

reaction | equation | compartment | EC | gene rule | PMID
Acetyl-Coa C-Acyltransferase, Putative / 3-Ketoacyl-Coa Thiolase, Putative | 2 Acetyl-CoA <-> CoA + Acetoacetyl-CoA | cytosol | 2.3.1.9 | spf:SpyM51432 or spf:SpyM50447 or spf:SpyM50114 | -
primary_alcohol:NAD+ oxidoreductase | 1-Alcohol + NAD <-> RCHO + NADH + H+ | cytosol | 1.1.1.1, 1.1.1.71 | spf:SpyM50039 or spf:SpyM50040 or std:SPPN_10495 | -
Probable Enoyl-Coa Hydratase/Isomerase | Crotonyl-CoA + H2O <-> (S)-3-Hydroxybutyryl-CoA | cytosol | 4.2.1.-, 4.2.1.17, 4.2.1.55 | dex:HWD60_13890 | -

Genes: spf:SpyM51432, spf:SpyM50447, spf:SpyM50114, spf:SpyM50039, spf:SpyM50040, std:SPPN_10495, dex:HWD60_13890

Subsystem: Fatty Acid Degradation